GCA_000026225.1 (dienerlab/2026_strain_course): Entner-Doudoroff pathway III (semi-phosphorylative)
Organism: an organism or community that the file does not name
31 reactions and 17 genes.

1. D-Glucose:NADP+ 1-oxidoreductase (rxn00218_c0), EC 1.1.1.119, 1.1.1.360
   D-Glucose + NADP <=> H+ + NADPH + D-Glucono-1,4-lactone  (cytosol)

2. D-Glucose:NADP+ 1-oxidoreductase (rxn15025_c0), EC 1.1.1.119, 1.1.1.360
   beta-D-Glucose + NADP <=> H+ + NADPH + D-Glucono-1,4-lactone  (cytosol)

3. D-Glucose:NADP+ 1-oxidoreductase (rxn15026_c0), EC 1.1.1.119, 1.1.1.360
   NADP + ALPHA-D-GLUCOSE <=> H+ + NADPH + D-Glucono-1,4-lactone  (cytosol)

4. 2-phospho-D-glycerate hydro-lyase (phosphoenolpyruvate-forming) (rxn00459_c0), EC 4.2.1.11
   2-Phospho-D-glycerate <=> H2O + Phosphoenolpyruvate  (cytosol)
   Genes: CU928158_2_267

5. ATP:pyruvate 2-O-phosphotransferase (rxn00148_c0), EC 2.7.1.40
   H+ + ADP + Phosphoenolpyruvate => Pyruvate + ATP  (cytosol)
   Genes: CU928158_2_1137 or CU928158_2_1286

6. 2-dehydro-3-deoxy-D-galactonate-6-phosphate D-glyceraldehyde-3-phosphate-lyase (pyruvate-forming) (rxn00783_c0), EC 4.1.2.55, 4.1.2.14
   2-Dehydro-3-deoxy-D-galactonate 6-phosphate <=> Pyruvate + Glyceraldehyde3-phosphate  (cytosol)
   Genes: CU928158_2_1141

7. 2-dehydro-3-deoxy-D-gluconate-6-phosphate D-glyceraldehyde-3-phosphate-lyase (rxn03884_c0), EC 4.1.2.55, 4.1.2.14
   2-Keto-3-deoxy-6-phosphogluconate <=> Pyruvate + Glyceraldehyde3-phosphate  (cytosol)
   Genes: CU928158_2_1141

8. D-4-Hydroxy-2-oxoglutarate glyoxylate-lyase (rxn15044_c0), EC 4.1.1.112
   (2R)-2-hydroxy-4-oxopentanedioate <=> Pyruvate + Glyoxalate  (cytosol)
   Genes: CU928158_2_1141 or CU928158_2_25 or CU928158_2_26

9. D-glyceraldehyde 3-phosphate:NADP+ oxidoreductase (rxn00779_c0), EC 1.2.1.9
   H2O + NADP + Glyceraldehyde3-phosphate => 2 H+ + NADPH + 3-Phosphoglycerate  (cytosol)
   Genes: CU928158_2_1428 or CU928158_2_1459 or CU928158_2_1518 or CU928158_2_2914 or CU928158_2_382

10. 2-Phospho-D-glycerate 2,3-phosphomutase (rxn01106_c0), EC 5.4.2.12
   2-Phospho-D-glycerate <=> 3-Phosphoglycerate  (cytosol)
   Genes: CU928158_2_2237 or CU928158_2_3427

11. glyceraldehyde-3-phosphate dehydrogenase [NAD] (rxn23850_c0), EC 1.2.1.90
   H2O + NAD + Glyceraldehyde3-phosphate => 2 H+ + NADH + 3-Phosphoglycerate  (cytosol)

12. GTP:pyruvate 2-O-phosphotransferase (rxn00304_c0), EC 2.7.1.40
   H+ + Phosphoenolpyruvate + GDP => Pyruvate + GTP  (cytosol)
   Genes: CU928158_2_1137 or CU928158_2_1286

13. CTP:pyruvate 2-O-phosphotransferase (rxn00411_c0), EC 2.7.1.40
   H+ + Phosphoenolpyruvate + CDP => Pyruvate + CTP  (cytosol)
   Genes: CU928158_2_1137 or CU928158_2_1286

14. UTP:pyruvate 2-O-phosphotransferase (rxn00460_c0), EC 2.7.1.40
   H+ + UDP + Phosphoenolpyruvate => Pyruvate + UTP  (cytosol)
   Genes: CU928158_2_1137 or CU928158_2_1286

15. ITP:pyruvate 2-O-phosphotransferase (rxn00517_c0), EC 2.7.1.40
   H+ + Phosphoenolpyruvate + IDP => Pyruvate + ITP  (cytosol)
   Genes: CU928158_2_1137 or CU928158_2_1286

16. dATP:pyruvate 2-O-phosphotransferase (rxn00840_c0), EC 2.7.1.40
   H+ + Phosphoenolpyruvate + dADP => Pyruvate + dATP  (cytosol)
   Genes: CU928158_2_1137 or CU928158_2_1286

17. dGTP:pyruvate 2-O-phosphotransferase (rxn01354_c0), EC 2.7.1.40
   H+ + Phosphoenolpyruvate + dGDP => Pyruvate + dGTP  (cytosol)
   Genes: CU928158_2_1137 or CU928158_2_1286

18. NTP:pyruvate O2-phosphotransferase (rxn01667_c0), EC 2.7.1.40
   H+ + Phosphoenolpyruvate + NDP => Pyruvate + NTP  (cytosol)
   Genes: CU928158_2_1137 or CU928158_2_1286

19. beta-D-Glucose:NADP+ 1-oxoreductase (rxn01109_c0), EC 1.1.1.119, 1.1.1.360
   beta-D-Glucose + NADP <=> H+ + NADPH + Gluconolactone  (cytosol)

20. D-Glucono-1,5-lactone lactonohydrolase (rxn01107_c0), EC 3.1.1.17
   H2O + Gluconolactone => H+ + GLCN  (cytosol)

21. D-gluconate hydro-lyase (2-dehydro-3-deoxy-D-gluconate-forming) (rxn01121_c0), EC 4.2.1.140, 4.2.1.39
   GLCN => H2O + 2-keto-3-deoxygluconate  (cytosol)
   Genes: CU928158_2_1435 or CU928158_2_2728

22. ATP:2-dehydro-3-deoxy-D-gluconate 6-phosphotransferase (rxn01123_c0), EC 2.7.1.178, 2.7.1.45
   ATP + 2-keto-3-deoxygluconate => H+ + ADP + 2-Keto-3-deoxy-6-phosphogluconate  (cytosol)
   Genes: CU928158_2_3336 or CU928158_2_3374

23. ATP:2-dehydro-3-deoxy-D-gluconate 6-phosphotransferase (rxn15220_c0), EC 2.7.1.178, 2.7.1.45
   ATP + 2-keto-3-deoxygluconate => H+ + ADP + 2-Dehydro-3-deoxy-D-galactonate 6-phosphate  (cytosol)
   Genes: CU928158_2_3336 or CU928158_2_3374

24. gluconolactonase (rxn12197_c0), EC 3.1.1.17
   H2O [cytosol] + Gluconolactone [cytosol] => GLCN [cytosol] + H+ [extracellular space]

25. D-glucose:NADP+ 1-oxidoreductase (rxn15662_c0), EC 1.1.1.119, 1.1.1.360
   NADP + ALPHA-D-GLUCOSE <=> H+ + NADPH + Gluconolactone  (cytosol)

26. L-Arabinono-1,5-lactone lactonohydrolase (rxn01829_c0), EC 3.1.1.17
   H2O + L-Arabinono-1,5-lactone => H+ + L-Arabinonate  (cytosol)

27. L-Gulono-1,4-lactone lactonohydrolase (rxn02100_c0), EC 3.1.1.17
   H2O + L-Gulonolactone <=> H+ + Gulonate  (cytosol)

28. epsilon-Caprolactone lactonohydrolase (rxn02663_c0), EC 3.1.1.17
   H2O + 2-Oxepanone => H+ + 6-Hydroxyhexanoate  (cytosol)

29. 3-Phospho-D-erythronate hydro-lyase (rxn02936_c0), EC 4.2.1.11
   3-Phospho-D-erythronate <=> H2O + Phosphoenol-4-deoxy-3-tetrulosonate  (cytosol)
   Genes: CU928158_2_267

30. L-Dehydroascorbate lactonohydrolase (rxn03275_c0), EC 3.1.1.17
   H2O + Dehydroascorbate => 2,3-Dioxo-L-gulonate  (cytosol)

31. D-glucose:NADP+ 1-oxidoreductase (rxn04945_c0), EC 1.1.1.119, 1.1.1.360
   D-Glucose + NADP => H+ + NADPH + Gluconolactone  (cytosol)